Pathway: Quorum sensing - Helicobacter pylori G27
KEGG pathway hpg02024
Organism: Helicobacter pylori G27 (Prokaryotes > Bacteria > Campylobacterota > Helicobacter)
Genes are placed on KEGG's reference pathway by orthology. The organism may not use every step.
Class: Cellular Processes > Cellular community - prokaryotes

Quorum sensing (QS) is a regulatory system that allows bacteria to share information about cell density and adjust gene expression accordingly. All QS bacteria produce and release chemical signal molecules called autoinducers (AIs) that increase in concentration as a function of cell density. The most commonly studied AIs belong to one of the following three categories: acylated homoserine lactones, also referred to as AI-1, used by Gram-negative bacteria; peptide signals, used by Gram-positive bacteria; and AI-2, used by both Gram-negative and Gram-positive bacteria. QS can be divided into at least 4 steps: production of AIs by the bacterial cell; release of AIs, either actively or passively, into the surrounding environment; recognition of AIs by specific receptors; and leading to changes in gene regulation once they exceed a threshold concentration. The processes controlled by QS include virulence, competence, conjugation, antibiotic production, motility, sporulation, and biofilm formation.

## Interactions and regulation (reference wiring, genes placed by orthology)
- Key: -> activation, -| inhibition, => induced expression, =| repressed expression, --- binding, -+- dissociation, ..> indirect effect, -/- lost interaction, ... state change.
- luxS is linked to R-THMF (relation type not given)

## Genes
- luxS (HPG27_97): autoinducer-2 synthase [K07173; EC 4.4.1.21]
- HPG27_1228: anthranilate synthase component I [K01657; EC 4.1.3.27]
- HPG27_1227: anthranilate synthasecomponent II. glutamineamido-transferase [K01658; EC 4.1.3.27]
- HPG27_122: tyrosine-regulated 3-deoxy-D-arabino-heptulosonate 7-phosphatesynthase [K01626; EC 2.5.1.54]
- HPG27_758: GTP cyclohydrolase II [K01497; EC 3.5.4.25]
- HPG27_1429: riboflavin biosynthesis protein [K11752; EC 3.5.4.26, 1.1.1.193]
- HPG27_1371: 60 kDa inner-membrane protein [K03217]
- HPG27_1150: preprotein translocase subunit [K03073]
- HPG27_1200: protein translocation protein [K03075]
- HPG27_1249: preprotein translocase subunit [K03076]
- HPG27_1489: conserved hypothetical secreted protein [K03210]
- HPG27_742: preprotein translocase subunit [K03070; EC 7.4.2.8]
- HPG27_719: signal recognition particle receptor [K03110]
- HPG27_1096: signal recognition particle protein [K03106; EC 3.6.5.4]
